Path2Models BMID000000140225: Xylene degradation
Organism: Xanthomonas axonopodis pv. citrumelo F1
6 reactions and 4 genes.
The model assigns no subsystems; reactions are grouped by the KEGG pathway of their KEGG reaction, so a group may be only a fragment of its pathway. Arrows are two-way because the pipeline did not curate directions.

reaction | equation | compartment | EC | gene rule | PMID
MNXR3976_i: R02601 | H2O + 2-Hydroxy-2,4-pentadienoate <=> 4-hydroxy-2-oxopentanoate | intracellular | 4.2.1.-, 4.2.1.80 | XACM_0146 | -
MNXR16249_i: R05664 | H2O + m-tolualdehyde + NADP(+) <=> H(+) + H(+) + m-toluate + NADPH | intracellular | 1.2.1.28, 1.2.1.7 | XACM_0342 | -
MNXR16248_i: R05663 | H2O + NADP(+) + o-tolualdehyde <=> H(+) + H(+) + NADPH + o-toluate | intracellular | 1.2.1.28, 1.2.1.7 | XACM_0342 | -
MNXR16010_i: p-Methylbenzaldehyde:NADP+ oxidoreductase | H2O + p-tolualdehyde + NADP(+) <=> H(+) + H(+) + p-toluate + NADPH | intracellular | 1.2.1.28, 1.2.1.7 | XACM_0342 | -
MNXR15981_i: R05247 | H(+) + NADH(2-) + dioxygen + p-cumate <=> cis-5,6-dihydroxy-4-isopropylcyclohexa-1,3-dienecarboxylate + NAD(+) | intracellular | 1.13.11.-, 1.14.12.- | XACM_2265 or XACM_2871 | -
MNXR55808_i: R05297 | 2-Hydroxy-cis-hex-2,4-dienoate + H2O <=> 4-hydroxy-2-oxohexanoate | intracellular | 4.2.1.132, 4.2.1.80 | XACM_0146 | -